# O-Antigen nucleotide sugar biosynthesis - Escherichia coli O45:K1:H7 S88 (ExPEC)
KEGG pathway ecz00541
Organism: Escherichia coli O45:K1:H7 S88 (ExPEC) (Prokaryotes > Bacteria > Enterobacteria > Escherichia)
The steps and any description are KEGG's general ones. This genome's genes are matched to them by orthology.
Class: Metabolism > Glycan biosynthesis and metabolism

The O-antigen is a repetitive glycan polymer with a repeat unit of two to six sugar residues, and comprises the outermost and immunogenic domain of the lipopolysaccharide (map00540). Most of the sugar residues are derived from nucleotide sugars and the genes for their biosynthesis seem to be well conserved among Gram-negative bacterial species. They include UDP-sugars synthesized from Glc-1P via UDP-Glc or from GlcNAc-1P via UDP-GlcNAc, GDP-sugars synthesized from Fru-6P via GDP-Man, and dTDP-sugars and CDP-sugars synthesized from Glc-1P via dTDP-Glc and CDP-Glc, respectively. CMP-sugars are also synthesized from UDP-GlcNAc. The O-antigen nucleotide sugar biosynthesis genes often form gene clusters with glycosyltransferase genes and other processing genes such as for translocation and polymerization.

dTDP-D-Fuc4NAc biosynthesis, Glc-1P => dTDP-D-Fuc4NAc (module M01025, complete in this genome)
(1) D-Glucose 1-phosphate => dTDP-glucose. dTTP + D-Glucose 1-phosphate <=> Diphosphate + dTDP-glucose (R02328, EC 2.7.7.24). Catalysed by glucose-1-phosphate thymidylyltransferase: rmlA (ECS88_2130), rffH (ECS88_4211).
(2) dTDP-glucose => dTDP-4-oxo-6-deoxy-D-glucose. dTDP-glucose <=> dTDP-4-oxo-6-deoxy-D-glucose + H2O (R06513, EC 4.2.1.46). Catalysed by dTDP-glucose 4,6-dehydratase: rmlB (ECS88_2138), rffG (ECS88_4210).
(3) dTDP-4-oxo-6-deoxy-D-glucose => dTDP-4-amino-4,6-dideoxy-D-galactose. dTDP-4-amino-4,6-dideoxy-D-galactose + 2-Oxoglutarate <=> dTDP-4-oxo-6-deoxy-D-glucose + L-Glutamate (R04438, EC 2.6.1.59). Catalysed by dTDP-4-amino-4,6-dideoxygalactose transaminase: rffA (ECS88_4213).
(4) dTDP-4-amino-4,6-dideoxy-D-galactose => dTDP-4-acetamido-4,6-dideoxy-alpha-D-galactose. Acetyl-CoA + dTDP-4-amino-4,6-dideoxy-D-galactose <=> CoA + dTDP-4-acetamido-4,6-dideoxy-alpha-D-galactose (R10142, EC 2.3.1.210). Catalysed by dTDP-4-amino-4,6-dideoxy-D-galactose acyltransferase: rffC (ECS88_4212).

CMP-Neu5Ac biosynthesis, bacteria, UDP-GlcNAc => CMP-Neu5Ac (module M00922, complete in this genome)
(1) UDP-N-acetyl-alpha-D-glucosamine => N-Acetyl-D-mannosamine. UDP-N-acetyl-alpha-D-glucosamine + H2O <=> N-Acetyl-D-mannosamine + UDP (R00414, EC 3.2.1.183). Catalysed by UDP-N-acetylglucosamine 2-epimerase (hydrolysing): neuC (ECS88_3328).
(2) N-Acetyl-D-mannosamine => N-Acetylneuraminate. N-Acetylneuraminate + Orthophosphate <=> N-Acetyl-D-mannosamine + Phosphoenolpyruvate + H2O (R01804, EC 2.5.1.56). Catalysed by N-acetylneuraminate synthase: neuB (ECS88_3330).
(3) N-Acetylneuraminate <=> CMP-N-acetylneuraminate. CTP + N-Acetylneuraminate <=> Diphosphate + CMP-N-acetylneuraminate (R01117, EC 2.7.7.43). Catalysed by N-acylneuraminate cytidylyltransferase: neuA (ECS88_3329).

GDP-L-Fuc biosynthesis, GDP-Man => GDP-L-Fuc (module M01016, complete in this genome)
(1) GDP-mannose => GDP-4-dehydro-6-deoxy-D-mannose. GDP-mannose <=> GDP-4-dehydro-6-deoxy-D-mannose + H2O (R00888, EC 4.2.1.47). Catalysed by GDPmannose 4,6-dehydratase: gmd (ECS88_2150).
(2) GDP-4-dehydro-6-deoxy-D-mannose => GDP-L-fucose. GDP-L-fucose + NADP+ <=> GDP-4-dehydro-6-deoxy-D-mannose + NADPH + H+ (R05692, EC 1.1.1.271). Catalysed by GDP-L-fucose synthase: fcl (ECS88_2149).

UDP-ManNAcA biosynthesis, UDP-GlcNAc => UDP-ManNAcA (module M01014, complete in this genome)
(1) UDP-N-acetyl-alpha-D-glucosamine <=> UDP-N-acetyl-D-mannosamine (R00420, EC 5.1.3.14). Catalysed by UDP-N-acetylglucosamine 2-epimerase (non-hydrolysing): rffE (ECS88_4208).
(2) UDP-N-acetyl-D-mannosamine => UDP-N-acetyl-D-mannosaminouronate. UDP-N-acetyl-D-mannosamine + 2 NAD+ + H2O <=> UDP-N-acetyl-D-mannosaminouronate + 2 NADH + 2 H+ (R03317, EC 1.1.1.336). Catalysed by UDP-N-acetyl-D-mannosaminuronic acid dehydrogenase: rffD (ECS88_4209).

Further reactions
  UDP-glucose => UDP-glucuronate. UDP-glucose + H2O + 2 NAD+ <=> UDP-glucuronate + 2 NADH + 2 H+ (R00286, EC 1.1.1.22). Catalysed by UDPglucose 6-dehydrogenase: ugd (ECS88_2127).
  N-Acetyl-D-mannosamine 6-phosphate <=> N-Acetylneuraminate 9-phosphate. N-Acetylneuraminate 9-phosphate + Orthophosphate <=> N-Acetyl-D-mannosamine 6-phosphate + Phosphoenolpyruvate + H2O (R04435, EC 2.5.1.56). Catalysed by N-acetylneuraminate synthase: neuB.
  dTDP-4-oxo-6-deoxy-D-glucose <=> dTDP-4-dehydro-beta-L-rhamnose (R06514, EC 5.1.3.13). Catalysed by dTDP-4-dehydrorhamnose 3,5-epimerase: rmlC (ECS88_2137).
  D-Mannose 1-phosphate <=> GDP-mannose. GTP + D-Mannose 1-phosphate <=> Diphosphate + GDP-mannose (R00885, EC 2.7.7.13). Catalysed by mannose-1-phosphate guanylyltransferase: cpsB (ECS88_2146).
  N-Glycoloyl-neuraminate <=> CMP-N-glycoloylneuraminate. CTP + N-Glycoloyl-neuraminate <=> Diphosphate + CMP-N-glycoloylneuraminate (R04215, EC 2.7.7.43). Catalysed by N-acylneuraminate cytidylyltransferase: neuA.
  D-Glucose 1-phosphate <=> UDP-glucose. UTP + D-Glucose 1-phosphate <=> Diphosphate + UDP-glucose (R00289, EC 2.7.7.9). Catalysed by UTP--glucose-1-phosphate uridylyltransferase: galU (ECS88_1304), galF (ECS88_2139).
  N-Acetyl-alpha-D-glucosamine 1-phosphate => UDP-N-acetyl-alpha-D-glucosamine. UTP + N-Acetyl-alpha-D-glucosamine 1-phosphate <=> Diphosphate + UDP-N-acetyl-alpha-D-glucosamine (R00416, EC 2.7.7.23). Catalysed by bifunctional UDP-N-acetylglucosamine pyrophosphorylase / glucosamine-1-phosphate N-acetyltransferase: glmU (ECS88_4152).

Other genes on the map
  galE (ECS88_0775): UDP-galactose-4-epimerase [K01784; EC 5.1.3.2]
  manA (ECS88_1659): mannose-6-phosphate isomerase [K01809; EC 5.3.1.8]
  cpsG (ECS88_2145): phosphomannomutase [K01840; EC 5.4.2.8]

Compounds on the reference map, across all species
UDP-glucose; UDP-N-acetyl-alpha-D-glucosamine; UDP-alpha-D-galactose; D-Fructose 6-phosphate; GDP-mannose; D-Glucose 1-phosphate; CMP-N-acetylneuraminate; UDP-glucuronate; UDP-N-acetyl-D-galactosamine; N-Acetylneuraminate; D-Mannose 6-phosphate; GDP-L-fucose; CDP-glucose; UDP-D-galacturonate; D-Mannose 1-phosphate; N-Acetyl-D-mannosamine; dTDP-4-dehydro-beta-L-rhamnose; dTDP-glucose; UDP-N-acetyl-D-mannosamine; CDP-4-dehydro-6-deoxy-D-glucose; GDP-4-dehydro-6-deoxy-D-mannose; CDP-abequose; UDP-L-iduronate; GDP-6-deoxy-D-talose; GDP-6-deoxy-D-mannose; dTDP-6-deoxy-beta-L-talose; dTDP-L-rhamnose; CDP-3,6-dideoxy-D-glucose; CDP-3,6-dideoxy-D-mannose; UDP-alpha-D-galactofuranose; dTDP-4-amino-4,6-dideoxy-D-glucose; CDP-4-dehydro-3,6-dideoxy-D-glucose; dTDP-4-amino-4,6-dideoxy-D-galactose; N-Acetyl-alpha-D-glucosamine 1-phosphate; UDP-N-acetyl-2-amino-2-deoxy-D-glucuronate; UDP-2-acetamido-4-dehydro-2,6-dideoxyglucose; UDP-2-acetamido-4-amino-2,4,6-trideoxy-alpha-D-glucose; dTDP-4-acetamido-4,6-dideoxy-D-glucose; UDP-N-acetyl-D-mannosaminouronate; dTDP-D-fucose; dTDP-4-oxo-6-deoxy-D-glucose; dTDP-3-oxo-6-deoxy-D-glucose; dTDP-3-amino-3,6-dideoxy-D-glucose; UDP-N-acetyl-D-galactosaminuronic acid; CDP-4-dehydro-3,6-dideoxy-D-glucose epimer; CDP-ascarylose; UDP-2,3-diacetamido-2,3-dideoxy-alpha-D-glucuronate; UDP-2,3-diacetamido-2,3-dideoxy-alpha-D-mannuronate; UDP-2-acetamido-2,6-dideoxy-beta-L-arabino-hexos-4-ulose; dTDP-3-amino-3,6-dideoxy-alpha-D-galactopyranose; dTDP-3-dehydro-6-deoxy-alpha-D-galactopyranose; UDP-4-amino-4,6-dideoxy-N-acetyl-beta-L-altrosamine; UDP-2,4-bis(acetamido)-2,4,6-trideoxy-beta-L-altropyranose; 2,4-Bis(acetamido)-2,4,6-trideoxy-beta-L-altropyranose; Pseudaminic acid; CMP-pseudaminic acid; dTDP-3-acetamido-3,6-dideoxy-alpha-D-galactopyranose; UDP-2-acetamido-3-amino-2,3-dideoxy-alpha-D-glucuronate; UDP-2-acetamido-2-deoxy-alpha-D-ribo-hex-3-uluronate; dTDP-4-acetamido-4,6-dideoxy-alpha-D-galactose; GDP-4-dehydro-3,6-dideoxy-alpha-D-mannose; GDP-beta-L-colitose; GDP-4-amino-4,6-dideoxy-alpha-D-mannose; GDP-4-acetamido-4,6-dideoxy-alpha-D-mannose; dTDP-alpha-D-fucofuranose; UDP-2-acetamido-2,6-dideoxy-beta-L-talose; UDP-2-acetamido-2,6-dideoxy-beta-L-lyxo-4-hexulose; UDP-N-acetyl-beta-L-fucosamine; UDP-2-acetamido-2-deoxy-alpha-D-galacturonamide; UDP-2,3-dideoxy-2-acetamido-3-acetamidino-alpha-D-mannuronic acid; UDP-2-acetamido-4-(D-alanylamino)-2,4,6-trideoxy-alpha-D-glucopyranose; UDP-2-acetamido-4-(D-alanylamino)-2,4,6-trideoxy-alpha-D-mannopyranose; 2-Acetamido-4-(D-alanylamino)-2,4,6-trideoxy-D-mannopyranose; 5-N-Acetyl-7-N-(D-alanyl)-legionaminic acid; CMP-5-N-acetyl-7-N-(D-alanyl)-legionaminic acid; UDP-2,4-diacetamido-2,4,6-trideoxy-beta-L-idose; UDP-2,4-diacetamido-2,4,6-trideoxy-beta-L-gulose; 2,4-Diacetamido-2,4,6-trideoxy-beta-L-gulose; 5,7-Diacetamido-3,5,7,9-tetradeoxy-L-glycero-D-galacto-non-2-ulosonic acid; CMP-5,7-diacetamido-3,5,7,9-tetradeoxy-L-glycero-D-galacto-non-2-ulosonic acid; dTDP-3-acetamido-3,6-dideoxy-alpha-D-glucose; UDP-2-acetamido-2,6-dideoxy-beta-L-mannose; UDP-2-acetamido-2,6-dideoxy-beta-L-glucose; UDP-2-acetamido-2,6-dideoxy-alpha-D-galactose; UDP-2-acetamido-2,6-dideoxy-alpha-D-glucose; UDP-2,6-dideoxy-2-acetamidino-beta-L-galactose; UDP-4-amino-4,6-dideoxy-N-acetyl-beta-L-idosamine; GDP-N-formyl-alpha-D-perosamine; UDP-2-acetamido-4-amino-2,4,6-trideoxy-D-galactose; UDP-2-acetamido-2-deoxy-L-altruronic acid

Modules complete in this genome
  CMP-KDO biosynthesis, ribulose-5P => CMP-KDO (M00063)
  ADP-LDmanHep biosynthesis, sedoheptulose-7P => ADP-LDmanHep (M00064)
  Und-P-alpha-L-Ara4N biosynthesis, UDP-Glc => UDP-L-Ara4FN => Und-P-alpha-L-Ara4N (M00761)
  CMP-Neu5Ac biosynthesis, bacteria, UDP-GlcNAc => CMP-Neu5Ac (M00922)
  GDP-L-Fuc biosynthesis, GDP-Man => GDP-L-Fuc (M01016)
  UDP-ManNAcA biosynthesis, UDP-GlcNAc => UDP-ManNAcA (M01014)
  dTDP-D-Fuc4NAc biosynthesis, Glc-1P => dTDP-D-Fuc4NAc (M01025)

Related pathways
  Amino sugar and nucleotide sugar metabolism
